One subsystem of ModelinRefCondition_4mpetz (SystemsBioinformatics/cbmpy), a genome-scale metabolic model of an organism or community that the file does not name: 19 reactions.
The model file names no subsystems; reactions are grouped by the subsystem or pathway that their identifiers have in BiGG, VMH, KEGG or MetaCyc, so a group may be only a fragment of its pathway.

reaction | equation | compartment | EC | gene rule | PMID
Seryl-tRNA synthetase | ATP + L-Serine + tRNA(Ser) => Diphosphate + AMP + L-Seryl-tRNA(Ser) | cytosol | 6.1.1.11 | - | -
Threonyl-tRNA synthetase | ATP + L-Threonine + tRNA(Thr) => Diphosphate + AMP + L-Threonyl-tRNA(Thr) | cytosol | 6.1.1.3 | - | -
Prolyl-tRNA synthetase | ATP + L-Proline + tRNA(Pro) => Diphosphate + AMP + L-Prolyl-tRNA(Pro) | cytosol | 6.1.1.15 | - | -
Tryptophanyl-tRNA synthetase | ATP + L-Tryptophan + tRNA(Trp) => Diphosphate + AMP + L-Tryptophanyl-tRNA(Trp) | cytosol | 6.1.1.2 | - | -
Aspartyl-tRNA synthetase | ATP + L-Aspartate + tRNA(Asp) => Diphosphate + AMP + L-Aspartyl-tRNA(Asp) | cytosol | 6.1.1.12, 6.1.1.23 | - | -
Alanyl-tRNA synthetase | ATP + L-Alanine + tRNA(Ala) => Diphosphate + AMP + L-Alanyl-tRNA(Ala) | cytosol | 6.1.1.7 | - | -
Asparaginyl-tRNA synthetase | ATP + L-Asparagine + tRNA(Asn) => Diphosphate + AMP + L-Asparaginyl-tRNA(Asn) | cytosol | 6.1.1.22 | - | -
Arginyl-tRNA synthetase | ATP + L-Arginine + tRNA(Arg) => Diphosphate + AMP + L-Arginyl-tRNA(Arg) | cytosol | 6.1.1.19 | - | -
Lysyl-tRNA synthetase | ATP + L-Lysine + tRNA(Lys) => Diphosphate + AMP + L-Lysine-tRNA (Lys) | cytosol | 6.1.1.6 | - | -
Isoleucyl-tRNA synthetase | ATP + L-Isoleucine + tRNA(Ile) => Diphosphate + AMP + L-Isoleucyl-tRNA(Ile) | cytosol | 6.1.1.5 | - | -
Leucyl-tRNA synthetase | ATP + L-Leucine + tRNA(Leu) => Diphosphate + AMP + L-Leucyl-tRNA(Leu) | cytosol | 6.1.1.4 | - | -
Glycyl-tRNA synthetase | ATP + Glycine + tRNA(Gly) => Diphosphate + AMP + Glycyl-tRNA(Gly) | cytosol | 6.1.1.14 | - | -
Histidyl-tRNA synthetase | ATP + L-Histidine + tRNA(His) => Diphosphate + AMP + L-Histidyl-tRNA(His) | cytosol | 6.1.1.21 | - | -
Cysteinyl-tRNA synthetase | ATP + L-Cysteine + tRNA(Cys) => Diphosphate + AMP + L-Cysteinyl-tRNA(Cys) | cytosol | 6.1.1.15, 6.1.1.16 | - | -
Methionyl-tRNA synthetase | ATP + L-Methionine + tRNA(Met) => Diphosphate + AMP + L-Methionyl-tRNA (Met) | cytosol | 6.1.1.10 | - | -
Methionyl-tRNA formyltransferase | 10-Formyltetrahydrofolate + L-Methionyl-tRNA (Met) => H+ + 5,6,7,8-Tetrahydrofolate + N-Formylmethionyl-tRNA | cytosol | 2.1.2.9 | - | -
tyrosyl-tRNA synthetase | ATP + L-Tyrosine + tRNA(Tyr) => Diphosphate + AMP + L-Tyrosyl-tRNA(Tyr) | cytosol | 6.1.1.1 | - | -
Valyl-tRNA synthetase | ATP + L-Valine + tRNA(Val) => Diphosphate + AMP + L-Valyl-tRNA(Val) | cytosol | 6.1.1.9 | - | -
Phenylalanyl-tRNA synthetase | ATP + L-Phenylalanine + tRNA(Phe) <=> Diphosphate + AMP + L-Phenylalanyl-tRNA(Phe) | cytosol | 6.1.1.20 | - | -

Subsystem: tRNA charging